Organism: Methylococcus capsulatus
Category: Metabolite Pathway / Metabolic
Propagated by homology from SMP0000853

## Summary
The biosynthesis of glutathione starts with the introduction of L-glutamic acid through either a glutamate:sodium symporter, glutamate / aspartate : H+ symporter GltP or a glutamate / aspartate ABC transporter. Once in the cytoplasm, L-glutamice acid reacts with L-cysteine through an ATP glutamate-cysteine ligase resulting in gamma-glutamylcysteine. This compound reacts which Glycine through an ATP driven glutathione synthetase thus catabolizing Glutathione. This compound is metabolized through a spontaneous reaction with an oxidized glutaredoxin resulting in a reduced glutaredoxin and an oxidized glutathione. This compound is reduced by a NADPH glutathione reductase resulting in a glutathione. Glutathione can then be degraded into various different glutathione containing compounds by reacting with a napthalene or Bromobenzene-2,3-oxide through a glutathione S-transferase.

Pathway: Glutathione Metabolism (SMP0402068)